Path2Models BMID000000142367: Glycosaminoglycan degradation
Organism: Escherichia coli O18:K1:H7 (strain IHE3034 / ExPEC)
1 reaction and 1 gene.
The model assigns no subsystems; reactions are grouped by the KEGG pathway of their KEGG reaction, so a group may be only a fragment of its pathway. Arrows are two-way because the pipeline did not curate directions.

1. MNXR17580_i, EC 3.2.1.31
   H2O + MNXM9339 <-> D-glucopyranuronate + MNXM9322  (intracellular)
   Genes: ECOK1_1735